Cardiolipin Biosynthesis CL(10:0/14:0/15:0/15:0) (SMP0599312)

Organism: Rattus norvegicus
Category: Metabolite Pathway / Metabolic
Propagated by homology from SMP0177451

Description:
Cardiolipin (CL) is an important component of the inner mitochondrial membrane where it constitutes about 20% of the total lipid composition. It is essential for the optimal function of numerous enzymes that are involved in mitochondrial energy metabolism (Wikipedia). Cardiolipin biosynthesis occurs mainly in the mitochondria, but there also exists an alternative synthesis route for CDP-diacylglycerol that takes place in the endoplasmic reticulum. This second route may supplement this pathway. All membrane-localized enzymes are coloured dark green in the image. First, dihydroxyacetone phosphate (or glycerone phosphate) from glycolysis is used by the cytosolic enzyme glycerol-3-phosphate dehydrogenase [NAD(+)] to synthesize sn-glycerol 3-phosphate. Second, the mitochondrial outer membrane enzyme glycerol-3-phosphate acyltransferase esterifies an acyl-group to the sn-1 position of sn-glycerol 3-phosphate to form 1-acyl-sn-glycerol 3-phosphate (lysophosphatidic acid or LPA). Third, the enzyme 1-acyl-sn-glycerol-3-phosphate acyltransferase converts LPA into phosphatidic acid (PA or 1,2-diacyl-sn-glycerol 3-phosphate) by esterifying an acyl-group to the sn-2 position of the glycerol backbone. PA is then transferred to the inner mitochondrial membrane to continue cardiolipin synthesis. Fourth, magnesium-dependent phosphatidate cytidylyltransferase catalyzes the conversion of PA into CDP-diacylglycerol. Fifth, CDP-diacylglycerol--glycerol-3-phosphate 3-phosphatidyltransferase synthesizes phosphatidylglycerophosphate (PGP). Sixth, phosphatidylglycerophosphatase and protein-tyrosine phosphatase dephosphorylates PGP to form phosphatidylglycerol (PG). Last, cardiolipin synthase catalyzes the synthesis of cardiolipin by transferring a phosphatidyl group from a second CDP-diacylglycerol to PG. It requires a divalent metal cation cofactor.

References:
PMID 15057822, PMID 22673903, PMID 15489334, PMID 15632090